CoA synthesis in Homo sapiens
Subsystem of model_modified (SysBioChalmers/EnzymeConstrained_humanModels), a genome-scale metabolic model of Homo sapiens. It holds 4 reactions and 2 genes.

reaction | equation | compartment | EC | gene rule | PMID
Pantothenate Kinase, Mitochondrial | ATP + pantothenate => ADP + H+ + D-4-phosphopantothenate | mitochondria | 2.7.1.33 | PANK2 | 11479594, 11923312, 12554685
Pyrophasphatase (Dephospho Coenzyme A, Extracellular) | H2O + dephospho-CoA => AMP + 2 H+ + phosphopantetheine | extracellular | 3.6.1.9 | - | -
Phosphatase, Extracellular | H2O + phosphopantetheine => Pi + pantetheine | extracellular | 3.1.3.- | - | -
Phosphopantothenate-Cysteine Ligase | ATP + cysteine + D-4-phosphopantothenate => (R)-4-phosphopantothenoyl-cysteine + AMP + H+ + PPi | cytosol | 3.1.3.4 | PPCS | -